akk_GCF_018847155.1 (Zhangjyfree/fast-mic-manuscript): L-tyrosine degradation IV (to 4-methylphenol)
Organism: an organism or community that the file does not name
12 reactions and 3 genes.

1. methionine aminotransferase (rxn11208_c0), EC 2.6.1.1, 2.6.1.57, 2.6.1.5, 2.6.1.27
   L-Tyrosine + 4-methylthio 2-oxobutyrate ⇌ L-Methionine + p-hydroxyphenylpyruvate  (cytosol)
   Genes: NZ_CP072024_1_1769 or NZ_CP072024_1_1950 or NZ_CP072024_1_2326

2. 2-keto-4-methylthiobutyrate transamination (rxn05108_c0), EC 2.6.1.1, 2.6.1.57, 2.6.1.27
   L-Glutamate + 4-methylthio 2-oxobutyrate ⇌ L-Methionine + 2-Oxoglutarate  (cytosol)
   Genes: NZ_CP072024_1_1769 or NZ_CP072024_1_1950 or NZ_CP072024_1_2326
   KEGG R07396; MetaNetX MNXR95923

3. L-Aspartate:2-oxoglutarate aminotransferase (rxn00260_c0), EC 2.6.1.1, 2.6.1.57, 2.6.1.27
   2-Oxoglutarate + L-Aspartate ⇌ Oxaloacetate + L-Glutamate  (cytosol)
   Genes: NZ_CP072024_1_1769 or NZ_CP072024_1_1950 or NZ_CP072024_1_2326
   KEGG R00355; MetaNetX MNXR96079

4. L-Tryptophan:2-oxoglutarate aminotransferase (rxn00483_c0), EC 2.6.1.1, 2.6.1.57, 2.6.1.27
   2-Oxoglutarate + L-Tryptophan ⇌ L-Glutamate + Indolepyruvate  (cytosol)
   Genes: NZ_CP072024_1_1769 or NZ_CP072024_1_1950 or NZ_CP072024_1_2326
   KEGG R00684; MetaNetX MNXR104947

5. L-Phenylalanine:2-oxoglutarate aminotransferase (rxn00493_c0), EC 2.6.1.1, 2.6.1.57, 2.6.1.27
   2-Oxoglutarate + L-Phenylalanine ⇌ L-Glutamate + Phenylpyruvate  (cytosol)
   Genes: NZ_CP072024_1_1769 or NZ_CP072024_1_1950 or NZ_CP072024_1_2326
   MetaNetX MNXR102631

6. L-Tyrosine:2-oxoglutarate aminotransferase (rxn00527_c0), EC 2.6.1.1, 2.6.1.57, 2.6.1.27
   2-Oxoglutarate + L-Tyrosine ⇌ L-Glutamate + p-hydroxyphenylpyruvate  (cytosol)
   Genes: NZ_CP072024_1_1769 or NZ_CP072024_1_1950 or NZ_CP072024_1_2326
   KEGG R00734; MetaNetX MNXR105000

7. L-Cysteine:2-oxoglutarate aminotransferase (rxn00647_c0), EC 2.6.1.1, 2.6.1.57, 2.6.1.27
   2-Oxoglutarate + L-Cysteine ⇌ L-Glutamate + Mercaptopyruvate  (cytosol)
   Genes: NZ_CP072024_1_1769 or NZ_CP072024_1_1950 or NZ_CP072024_1_2326
   KEGG R00895, R00896; MetaNetX MNXR96990

8. L-Cysteate:2-oxoglutarate aminotransferase (rxn01757_c0), EC 2.6.1.1, 2.6.1.57, 2.6.1.27
   2-Oxoglutarate + L-Cysteate ⇌ L-Glutamate + 3-Sulfopyruvate  (cytosol)
   Genes: NZ_CP072024_1_1769 or NZ_CP072024_1_1950 or NZ_CP072024_1_2326
   KEGG R02433; MetaNetX MNXR95161

9. 3-Sulfino-L-alanine:2-oxoglutarate aminotransferase (rxn01906_c0), EC 2.6.1.1, 2.6.1.57, 2.6.1.27
   2-Oxoglutarate + 3-Sulfinoalanine ⇌ L-Glutamate + 3-Sulfinopyruvate  (cytosol)
   Genes: NZ_CP072024_1_1769 or NZ_CP072024_1_1950 or NZ_CP072024_1_2326
   KEGG R02619; MetaNetX MNXR107620

10. 5-Hydroxy-L-tryptophan:2-oxoglutarate aminotransferase (rxn01947_c0), EC 2.6.1.1, 2.6.1.57, 2.6.1.27
   2-Oxoglutarate + 5-Hydroxy-L-tryptophan ⇌ L-Glutamate + 5-Hydroxyindolepyruvate  (cytosol)
   Genes: NZ_CP072024_1_1769 or NZ_CP072024_1_1950 or NZ_CP072024_1_2326
   MetaNetX MNXR107675

11. L-erythro-4-Hydroxyglutamate:2-oxoglutarate aminotransferase (rxn15507_c0), EC 2.6.1.1, 2.6.1.57, 2.6.1.27
   2-Oxoglutarate + (2S,4R)-2-amino-4-hydroxypentanedioate ⇌ L-Glutamate + (2R)-2-hydroxy-4-oxopentanedioate  (cytosol)
   Genes: NZ_CP072024_1_1769 or NZ_CP072024_1_1950 or NZ_CP072024_1_2326

12. L-arogenate:2-oxoglutarate aminotransferase (rxn01270_c0), EC 2.6.1.1, 2.6.1.57, 2.6.1.27
   Oxaloacetate + Pretyrosine ⇌ L-Aspartate + Prephenate  (cytosol)
   Genes: NZ_CP072024_1_1769 or NZ_CP072024_1_1950 or NZ_CP072024_1_2326
   KEGG R01731; MetaNetX MNXR107146

Genes: NZ_CP072024_1_1769, NZ_CP072024_1_1950, NZ_CP072024_1_2326